stearate biosynthesis IV in an organism or community that the file does not name
Subsystem of bin_126 (David-Lee86/min-com-choc), a genome-scale metabolic model of an organism or community that the file does not name. It holds 6 reactions and 4 genes.

1. 3-oxo-stearoyl-[acyl-carrier protein] synthase (RXN-9632)
   a palmitoyl-[acp] + a malonyl-[acp] + H+ → a 3-oxooctadecanoyl-[acp] + CO2 + a soluble [acyl-carrier protein]  (cytosol)

2. 3-oxo-stearoyl-[acyl-carrier protein] reductase (RXN-9633)
   a 3-oxooctadecanoyl-[acp] + NADPH + H+ → a (3R)-3-hydroxyoctadecanoyl-[acp] + NADP+  (cytosol)
   Genes: (bin_126_contig2_444164_444895_-) or (bin_126_contig2_1288941_1289684_-) or (bin_126_contig5_33611_34123_-)

3. 3-hydroxystearoyl-[acyl-carrier protein] dehydratase (RXN-9634)
   a (3R)-3-hydroxyoctadecanoyl-[acp] → a (2E)-octadec-2-enoyl-[acp] + H2O  (cytosol)
   Genes: bin_126_contig2_772227_772703_+

4. Enoyl-[acyl-carrier-protein] reductase [NADH] (RXN-22455)
   a (2E)-octadec-2-enoyl-[acp] + NADPH + H+ → a stearoyl-[acp] + NADP+  (cytosol)

5. fatty-acyl-ACP hydrolase (RXN-9548)
   a stearoyl-[acp] + H2O → stearate + a soluble [acyl-carrier protein] + H+  (cytosol)

6. fatty-acid--CoA ligase (octadecanoate) (RXN-16380)
   stearate + CoA + ATP → stearoyl-CoA + AMP + diphosphate  (cytosol)

Genes: bin_126_contig2_444164_444895_-, bin_126_contig2_1288941_1289684_-, bin_126_contig5_33611_34123_-, bin_126_contig2_772227_772703_+